A KEGG organism pathway
Organism: Salvia splendens (scarlet sage) (Eukaryotes > Plants > Eudicots > Mint family) (part 1 of 6)
Derived from the reference map by orthology, which does not show that the pathway is active here.

Reaction sequence 1 (genes listed for only part of it):
(1) (S)-2,3-Epoxysqualene <=> Cycloartenol (R03200, EC 5.4.99.8). Catalysed by cycloartenol synthase: 121780628, 121796205, 121799954.
(2) Cycloartenol <=> 24-Methylidenecycloartanol. Cycloartenol + S-Adenosyl-L-methionine <=> 24-Methylidenecycloartanol + S-Adenosyl-L-homocysteine (R07481, EC 2.1.1.41). Catalysed by sterol 24-C-methyltransferase: 121759270, 121791175, 121805340, 121809614.
(3) 24-Methylidenecycloartanol <=> 3beta-Hydroxy-4beta,14alpha-dimethyl-9beta,19-cyclo-5alpha-ergost-24(24(1))-en-4alpha-carboxylate. 24-Methylidenecycloartanol + 6 Ferrocytochrome b5 + 3 Oxygen + 6 H+ <=> 3beta-Hydroxy-4beta,14alpha-dimethyl-9beta,19-cyclo-5alpha-ergost-24(24(1))-en-4alpha-carboxylate + 6 Ferricytochrome b5 + 4 H2O (R12377, EC 1.14.18.10). Catalysed by plant 4,4-dimethylsterol C-4alpha-methyl-monooxygenase: 121744924, 121791764, 121796398, 121800156, 121811001.
(4) 3beta-Hydroxy-4beta,14alpha-dimethyl-9beta,19-cyclo-5alpha-ergost-24(24(1))-en-4alpha-carboxylate <=> Cycloeucalenone. 3beta-Hydroxy-4beta,14alpha-dimethyl-9beta,19-cyclo-5alpha-ergost-24(24(1))-en-4alpha-carboxylate + NAD+ <=> Cycloeucalenone + NADH + CO2 + H+ (R12371, EC 1.1.1.418). Catalysed by plant 3beta-hydroxysteroid-4alpha-carboxylate 3-dehydrogenase: 121744496, 121745522, 121775340, 121776174, 121778525, 121780910, 121789729, 121790191, 121811147.
(5) Cycloeucalenone <=> Cycloeucalenol. Reaction R12399. No gene is listed for this step.
(6) Cycloeucalenol <=> Obtusifoliol (R03775, EC 5.5.1.9). Catalysed by cycloeucalenol cycloisomerase: 121753221, 121785358.
(7) Obtusifoliol <=> 4alpha-Methyl-5alpha-ergosta-8,14,24(28)-trien-3beta-ol. Obtusifoliol + 3 [Reduced NADPH---hemoprotein reductase] + 3 Oxygen <=> 4alpha-Methyl-5alpha-ergosta-8,14,24(28)-trien-3beta-ol + Formate + 3 [Oxidized NADPH---hemoprotein reductase] + 4 H2O (R05731, EC 1.14.14.154). Catalysed by sterol 14alpha-demethylase: 121746430, 121753326, 121796468.
(8) 4alpha-Methyl-5alpha-ergosta-8,14,24(28)-trien-3beta-ol <=> 4alpha-Methylfecosterol. 4alpha-Methyl-5alpha-ergosta-8,14,24(28)-trien-3beta-ol + NADPH + H+ <=> 4alpha-Methylfecosterol + NADP+ (R07483, EC 1.3.1.70). Catalysed by Delta14-sterol reductase: 121747986, 121764569.
(9) 4alpha-Methylfecosterol <=> 24-Methylenelophenol (R07484, EC 5.3.3.5). Catalysed by cholestenol Delta-isomerase: 121760196, 121763490.
(10) 24-Methylenelophenol <=> 24-Ethylidenelophenol. S-Adenosyl-L-methionine + 24-Methylenelophenol <=> S-Adenosyl-L-homocysteine + 24-Ethylidenelophenol (R05776, EC 2.1.1.143). Catalysed by 24-methylenesterol C-methyltransferase: 121748932, 121753152.
(11) 24-Ethylidenelophenol <=> 4alpha-Carboxy-stigmasta-7,24(24(1))-dien-3beta-ol. 24-Ethylidenelophenol + 6 Ferrocytochrome b5 + 3 Oxygen + 6 H+ <=> 4alpha-Carboxy-stigmasta-7,24(24(1))-dien-3beta-ol + 6 Ferricytochrome b5 + 4 H2O (R12379, EC 1.14.18.11). Catalysed by plant 4alpha-monomethylsterol monooxygenase: 121742063, 121743358.
(12) 4alpha-Carboxy-stigmasta-7,24(24(1))-dien-3beta-ol <=> Avenastenone. 4alpha-Carboxy-stigmasta-7,24(24(1))-dien-3beta-ol + NAD+ <=> Avenastenone + NADH + CO2 + H+ (R12376, EC 1.1.1.418). Catalysed by plant 3beta-hydroxysteroid-4alpha-carboxylate 3-dehydrogenase: 121744496, 121745522, 121775340, 121776174, 121778525, 121780910, 121789729, 121790191, 121811147.
(13) Avenastenone <=> Delta7-Avenasterol. Reaction R12401. No gene is listed for this step.
(14) Delta7-Avenasterol <=> 5-Dehydroavenasterol. Delta7-Avenasterol + 2 Ferrocytochrome b5 + Oxygen + 2 H+ <=> 5-Dehydroavenasterol + 2 Ferricytochrome b5 + 2 H2O (R07486, EC 1.14.19.20). Catalysed by Delta7-sterol 5-desaturase: 121773640, 121775759.
(15) 5-Dehydroavenasterol <=> Isofucosterol (R07487, EC 1.3.1.21). Catalysed by 7-dehydrocholesterol reductase: 121797430, 121801269.
(16) Isofucosterol <=> beta-Sitosterol. Isofucosterol + NADPH + H+ <=> beta-Sitosterol + NADP+ (R07488, EC 1.3.1.-). Catalysed by Delta24-sterol reductase: 121769555, 121772618, 121777693.
(17) From the product of step 9: 24-Methylenelophenol <=> 3beta-Hydroxyergosta-7,24(24(1))-dien-4alpha-carboxylate. 24-Methylenelophenol + 6 Ferrocytochrome b5 + 3 Oxygen + 6 H+ <=> 3beta-Hydroxyergosta-7,24(24(1))-dien-4alpha-carboxylate + 6 Ferricytochrome b5 + 4 H2O (R12378, EC 1.14.18.11). Catalysed by plant 4alpha-monomethylsterol monooxygenase: 121742063, 121743358.
(18) 3beta-Hydroxyergosta-7,24(24(1))-dien-4alpha-carboxylate <=> Episterone. 3beta-Hydroxyergosta-7,24(24(1))-dien-4alpha-carboxylate + NAD+ <=> Episterone + NADH + CO2 + H+ (R12375, EC 1.1.1.418). Catalysed by plant 3beta-hydroxysteroid-4alpha-carboxylate 3-dehydrogenase: 121744496, 121745522, 121775340, 121776174, 121778525, 121780910, 121789729, 121790191, 121811147.
(19) Episterone <=> Episterol. Reaction R12400. No gene is listed for this step.
(20) Episterol <=> 5-Dehydroepisterol. Episterol + 2 Ferrocytochrome b5 + Oxygen + 2 H+ <=> 5-Dehydroepisterol + 2 Ferricytochrome b5 + 2 H2O (R07491, EC 1.14.19.20). Catalysed by Delta7-sterol 5-desaturase: 121773640, 121775759.
(21) 5-Dehydroepisterol <=> 24-Methylenecholesterol (R07492, EC 1.3.1.21). Catalysed by 7-dehydrocholesterol reductase: 121797430, 121801269.
(22) 24-Methylenecholesterol <=> Campesterol. 24-Methylenecholesterol + NADPH + H+ <=> Campesterol + NADP+ (R07493, EC 1.3.1.-). Catalysed by Delta24-sterol reductase: 121769555, 121772618, 121777693.

Reaction sequence 2 (genes listed for only part of it):
(1) (9Z,12Z,15Z)-Octadecatrienoic acid <=> 13(S)-HPOT. (9Z,12Z,15Z)-Octadecatrienoic acid + Oxygen <=> 13(S)-HPOT (R07869, EC 1.13.11.12). Catalysed by lipoxygenase: 121752947, 121752956, 121761723, 121764864, 121768778, 121771816, 121791361, 121791869, 121792664, 121794163, 121794535, 121797735, 121798481, 121801852, 121808090.
(2) 13(S)-HPOT <=> (9Z,15Z)-(13S)-12,13-Epoxyoctadeca-9,11,15-trienoic acid. 13(S)-HPOT <=> (9Z,15Z)-(13S)-12,13-Epoxyoctadeca-9,11,15-trienoic acid + H2O (R07863, EC 4.2.1.92). Catalysed by hydroperoxide dehydratase: 121757011, 121761919, 121761922, 121763351, 121802425, 121806687, 121807120.
(3) (9Z,15Z)-(13S)-12,13-Epoxyoctadeca-9,11,15-trienoic acid <=> (9S,13S,15Z)-12-Oxophyto-10,15-dienoate (R03402, EC 5.3.99.6). Catalysed by allene oxide cyclase: 121749627, 121767287, 121769720, 121787779.
(4) (9S,13S,15Z)-12-Oxophyto-10,15-dienoate <=> (9S,13S,15Z)-12-Oxo-10,11-dihydrophyto-15-enoate. (9S,13S,15Z)-12-Oxo-10,11-dihydrophyto-15-enoate + NADP+ <=> (9S,13S,15Z)-12-Oxophyto-10,15-dienoate + NADPH + H+ (R03401, EC 1.3.1.42). Catalysed by 12-oxophytodienoic acid reductase: 121752075, 121755317, 121756887, 121759000, 121759411, 121759412, 121780977, 121782590, 121782593, 121782883.
(5) (9S,13S,15Z)-12-Oxo-10,11-dihydrophyto-15-enoate <=> OPC8-CoA. ATP + (9S,13S,15Z)-12-Oxo-10,11-dihydrophyto-15-enoate + CoA <=> AMP + Diphosphate + OPC8-CoA (R07887, EC 6.2.1.-). Catalysed by OPC-8:0 CoA ligase 1: 121764782, 121782702.
(6) OPC8-CoA <=> trans-2-Enoyl-OPC8-CoA. OPC8-CoA + FAD <=> trans-2-Enoyl-OPC8-CoA + FADH2 (R07888, EC 1.3.3.6). Catalysed by acyl-CoA oxidase: 121746930, 121755586, 121758986, 121759975, 121766045, 121792097, 121796146, 121799893.
(7) trans-2-Enoyl-OPC8-CoA <=> 3-Oxo-OPC8-CoA. 3-Hydroxy-OPC8-CoA <=> trans-2-Enoyl-OPC8-CoA + H2O (R07889, EC 4.2.1.17). Catalysed by enoyl-CoA hydratase/3-hydroxyacyl-CoA dehydrogenase: 121747970, 121751668, 121769224, 121771471, 121798565, 121804796. Alternatively: 3-Hydroxy-OPC8-CoA + NAD+ <=> 3-Oxo-OPC8-CoA + NADH + H+ (R07890, EC 1.1.1.211, 1.1.1.35). Catalysed by enoyl-CoA hydratase/3-hydroxyacyl-CoA dehydrogenase: 121747970, 121751668, 121769224, 121771471, 121798565, 121804796.
(8) 3-Oxo-OPC8-CoA <=> OPC6-CoA. OPC6-CoA + Acetyl-CoA <=> CoA + 3-Oxo-OPC8-CoA (R07891, EC 2.3.1.16). Catalysed by acetyl-CoA acyltransferase 1: 121794487, 121797446, 121799719, 121801304, 121804481, 121805830, 121807436, 121808609.
(9) OPC6-CoA <=> trans-2-Enoyl-OPC6-CoA. OPC6-CoA + FAD <=> trans-2-Enoyl-OPC6-CoA + FADH2 (R07892, EC 1.3.3.6). Catalysed by acyl-CoA oxidase: 121746930, 121755586, 121758986, 121759975, 121766045, 121792097, 121796146, 121799893.
(10) trans-2-Enoyl-OPC6-CoA <=> 3-Oxo-OPC6-CoA. 3-Hydroxy-OPC6-CoA <=> trans-2-Enoyl-OPC6-CoA + H2O (R07893, EC 4.2.1.17). Catalysed by enoyl-CoA hydratase/3-hydroxyacyl-CoA dehydrogenase: 121747970, 121751668, 121769224, 121771471, 121798565, 121804796. Alternatively: 3-Hydroxy-OPC6-CoA + NAD+ <=> 3-Oxo-OPC6-CoA + NADH + H+ (R07894, EC 1.1.1.211, 1.1.1.35). Catalysed by enoyl-CoA hydratase/3-hydroxyacyl-CoA dehydrogenase: 121747970, 121751668, 121769224, 121771471, 121798565, 121804796.
(11) 3-Oxo-OPC6-CoA <=> OPC4-CoA. OPC4-CoA + Acetyl-CoA <=> CoA + 3-Oxo-OPC6-CoA (R07895, EC 2.3.1.16). Catalysed by acetyl-CoA acyltransferase 1: 121794487, 121797446, 121799719, 121801304, 121804481, 121805830, 121807436, 121808609.
(12) OPC4-CoA <=> trans-2-Enoyl-OPC4-CoA. OPC4-CoA + FAD <=> trans-2-Enoyl-OPC4-CoA + FADH2 (R07896, EC 1.3.3.6). Catalysed by acyl-CoA oxidase: 121746930, 121755586, 121758986, 121759975, 121766045, 121792097, 121796146, 121799893.
(13) trans-2-Enoyl-OPC4-CoA <=> 3-Oxo-OPC4-CoA. 3-Hydroxy-OPC4-CoA <=> trans-2-Enoyl-OPC4-CoA + H2O (R07897, EC 4.2.1.17). Catalysed by enoyl-CoA hydratase/3-hydroxyacyl-CoA dehydrogenase: 121747970, 121751668, 121769224, 121771471, 121798565, 121804796. Alternatively: 3-Hydroxy-OPC4-CoA + NAD+ <=> 3-Oxo-OPC4-CoA + NADH + H+ (R07898, EC 1.1.1.211, 1.1.1.35). Catalysed by enoyl-CoA hydratase/3-hydroxyacyl-CoA dehydrogenase: 121747970, 121751668, 121769224, 121771471, 121798565, 121804796.
(14) 3-Oxo-OPC4-CoA <=> (+)-7-Isojasmonic acid CoA. (+)-7-Isojasmonic acid CoA + Acetyl-CoA <=> CoA + 3-Oxo-OPC4-CoA (R07899, EC 2.3.1.16). Catalysed by acetyl-CoA acyltransferase 1: 121794487, 121797446, 121799719, 121801304, 121804481, 121805830, 121807436, 121808609.
(15) (+)-7-Isojasmonic acid CoA => (+)-7-Isojasmonic acid. Reaction R07902. No gene is listed for this step.

Reaction sequence 3 (genes listed for only part of it):
(1) L-Phenylalanine <=> trans-Cinnamate. L-Phenylalanine <=> trans-Cinnamate + Ammonia (R00697, EC 4.3.1.24). Catalysed by phenylalanine ammonia-lyase: 121748231, 121748279, 121787281, 121792223, 121795447, 121799006.
(2) trans-Cinnamate <=> 4-Coumarate. trans-Cinnamate + [Reduced NADPH---hemoprotein reductase] + Oxygen <=> 4-Coumarate + [Oxidized NADPH---hemoprotein reductase] + H2O (R02253, EC 1.14.14.91). Catalysed by trans-cinnamate 4-monooxygenase: 121746400, 121746402, 121762481, 121765928, 121787542, 121787848.
(3) New starting compound: L-Tyrosine <=> 4-Coumarate. Reaction R00737. No gene is listed for this step.
(4) 4-Coumarate <=> p-Coumaroyl-CoA. ATP + 4-Coumarate + CoA <=> AMP + Diphosphate + p-Coumaroyl-CoA (R01616, EC 6.2.1.12). Catalysed by 4-coumarate--CoA ligase: 121741107, 121742024, 121742999, 121745006, 121748855, 121750221, 121751241, 121761224, 121764022, 121779380, 121780536, 121781453, 121781968, 121783754, 121790588, 121791254, 121794624, 121795756, 121798370, 121802256, 121802833, 121804700, 121806031, 121806271, 121808122.
(5) p-Coumaroyl-CoA <=> 4-Hydroxycinnamyl aldehyde. 4-Hydroxycinnamyl aldehyde + CoA + NADP+ <=> p-Coumaroyl-CoA + NADPH + H+ (R01615, EC 1.2.1.44). Catalysed by cinnamoyl-CoA reductase: 121746677, 121750226.
(6) 4-Hydroxycinnamyl aldehyde <=> 4-Coumaryl alcohol. 4-Hydroxycinnamyl aldehyde + NADPH + H+ <=> 4-Coumaryl alcohol + NADP+ (R07437, EC 1.1.1.195). Catalysed by cinnamyl-alcohol dehydrogenase: 121742327, 121753746, 121759151, 121759202, 121759487, 121762340, 121763762, 121763957, 121783571, 121788016, 121793385; cinnamyl-alcohol dehydrogenase: 121749273, 121767524, 121775501, 121777734, 121787938, 121803873, 121809383.
(7) From the product of step 4: p-Coumaroyl-CoA <=> 4-Coumaroylshikimate. p-Coumaroyl-CoA + Shikimate <=> CoA + 4-Coumaroylshikimate (R02416, EC 2.3.1.133). Catalysed by shikimate O-hydroxycinnamoyltransferase: 121741097, 121741381, 121741702, 121741707, 121743899, 121745805, 121747038, 121747157, 121747587, 121749055, 121749158, 121749716, 121750363, 121753322, 121754973, 121758194, 121758263, 121760958, 121766438, 121767881, 121768002, 121769978, 121770621, 121773830, 121773884, 121774790, 121778683, 121778807, 121780655, 121780908, 121780995, 121781774, 121782671, 121784223, 121791474, 121793705, 121793874, 121797017, 121798407, 121798505, 121801075, 121802346, 121802957, 121803020, 121804418, 121806643, 121809169, 121809173, 121809492, 121809683, 121811259.
(8) 4-Coumaroylshikimate <=> 5-O-Caffeoylshikimic acid. 4-Coumaroylshikimate + [Reduced NADPH---hemoprotein reductase] + Oxygen <=> 5-O-Caffeoylshikimic acid + [Oxidized NADPH---hemoprotein reductase] + H2O (R06582, EC 1.14.14.96). Catalysed by 5-O-(4-coumaroyl)-D-quinate 3'-monooxygenase: 121747388, 121747439, 121751565, 121753302, 121804071, 121805425, 121805775, 121806378, 121808561.
(9) 5-O-Caffeoylshikimic acid <=> Caffeoyl-CoA. 5-O-Caffeoylshikimic acid + CoA <=> Caffeoyl-CoA + Shikimate (R07433, EC 2.3.1.133). Catalysed by shikimate O-hydroxycinnamoyltransferase: 121741097, 121741381, 121741702, 121741707, 121743899, 121745805, 121747038, 121747157, 121747587, 121749055, 121749158, 121749716, 121750363, 121753322, 121754973, 121758194, 121758263, 121760958, 121766438, 121767881, 121768002, 121769978, 121770621, 121773830, 121773884, 121774790, 121778683, 121778807, 121780655, 121780908, 121780995, 121781774, 121782671, 121784223, 121791474, 121793705, 121793874, 121797017, 121798407, 121798505, 121801075, 121802346, 121802957, 121803020, 121804418, 121806643, 121809169, 121809173, 121809492, 121809683, 121811259.
(10) Caffeoyl-CoA <=> Feruloyl-CoA. S-Adenosyl-L-methionine + Caffeoyl-CoA <=> S-Adenosyl-L-homocysteine + Feruloyl-CoA (R01942, EC 2.1.1.104). Catalysed by caffeoyl-CoA O-methyltransferase: 121741086, 121753554, 121756814, 121802519, 121802888, 121802943, 121805966, 121807028.
(11) Feruloyl-CoA <=> Coniferyl aldehyde. Coniferyl aldehyde + CoA + NADP+ <=> Feruloyl-CoA + NADPH + H+ (R02193, EC 1.2.1.44). Catalysed by cinnamoyl-CoA reductase: 121746677, 121750226.
(12) Coniferyl aldehyde <=> Coniferyl alcohol. Coniferyl alcohol + NADP+ <=> Coniferyl aldehyde + NADPH + H+ (R02593, EC 1.1.1.195). Catalysed by cinnamyl-alcohol dehydrogenase: 121742327, 121753746, 121759151, 121759202, 121759487, 121762340, 121763762, 121763957, 121783571, 121788016, 121793385; cinnamyl-alcohol dehydrogenase: 121749273, 121767524, 121775501, 121777734, 121787938, 121803873, 121809383.
(13) From the product of step 11: Coniferyl aldehyde <=> 5-Hydroxyconiferaldehyde. Coniferyl aldehyde + NADPH + H+ + Oxygen <=> 5-Hydroxyconiferaldehyde + NADP+ + H2O (R06572, EC 1.14.13.-). Catalysed by ferulate-5-hydroxylase: 121746393, 121760322, 121764032, 121766578, 121769829.
(14) 5-Hydroxyconiferaldehyde <=> Sinapoyl aldehyde. 5-Hydroxyconiferaldehyde + S-Adenosyl-L-methionine <=> Sinapoyl aldehyde + S-Adenosyl-L-homocysteine (R06576, EC 2.1.1.68). Catalysed by caffeic acid 3-O-methyltransferase / acetylserotonin O-methyltransferase / flavone 3'-O-methyltransferase: 121755989, 121781296, 121792982, 121793860.
(15) Sinapoyl aldehyde <=> Sinapyl alcohol. Sinapyl alcohol + NADP+ <=> Sinapoyl aldehyde + NADPH + H+ (R03918, EC 1.1.1.195). Catalysed by cinnamyl-alcohol dehydrogenase: 121742327, 121753746, 121759151, 121759202, 121759487, 121762340, 121763762, 121763957, 121783571, 121788016, 121793385; cinnamyl-alcohol dehydrogenase: 121749273, 121767524, 121775501, 121777734, 121787938, 121803873, 121809383.

Reaction sequence 4:
(1) Phytyl diphosphate + Homogentisate <=> 2-Methyl-6-phytylquinol. Phytyl diphosphate + Homogentisate <=> 2-Methyl-6-phytylquinol + Diphosphate + CO2 (R07500, EC 2.5.1.115). Catalysed by homogentisate phytyltransferase / homogentisate geranylgeranyltransferase: 121746567, 121751031, 121804873.
(2) 2-Methyl-6-phytylquinol <=> 2,3-Dimethyl-5-phytylquinol. 2-Methyl-6-phytylquinol + S-Adenosyl-L-methionine <=> 2,3-Dimethyl-5-phytylquinol + S-Adenosyl-L-homocysteine (R07501, EC 2.1.1.295). Catalysed by MPBQ/MSBQ methyltransferase: 121792938, 121802014.
(3) 2,3-Dimethyl-5-phytylquinol <=> gamma-Tocopherol (R07502, EC 5.5.1.24). Catalysed by tocopherol cyclase: VTE1 (121785062).
(4) gamma-Tocopherol <=> alpha-Tocopherol. S-Adenosyl-L-methionine + gamma-Tocopherol <=> S-Adenosyl-L-homocysteine + alpha-Tocopherol (R07236, EC 2.1.1.95). Catalysed by tocopherol O-methyltransferase: 121792242, 121799119.
(5) From the product of step 1: 2-Methyl-6-phytylquinol <=> delta-Tocopherol (R07503, EC 5.5.1.24). Catalysed by tocopherol cyclase: VTE1.
(6) delta-Tocopherol <=> beta-Tocopherol. delta-Tocopherol + S-Adenosyl-L-methionine <=> beta-Tocopherol + S-Adenosyl-L-homocysteine (R07504, EC 2.1.1.95). Catalysed by tocopherol O-methyltransferase: 121792242, 121799119.
(7) From the substrate of step 1: Geranylgeranyl diphosphate + Homogentisate <=> 6-Geranylgeranyl-2-methylbenzene-1,4-diol. Geranylgeranyl diphosphate + Homogentisate <=> Diphosphate + 6-Geranylgeranyl-2-methylbenzene-1,4-diol + CO2 (R10708, EC 2.5.1.116). Catalysed by homogentisate phytyltransferase / homogentisate geranylgeranyltransferase: 121746567, 121751031, 121804873.
(8) 6-Geranylgeranyl-2-methylbenzene-1,4-diol <=> 6-Geranylgeranyl-2,3-dimethylbenzene-1,4-diol. S-Adenosyl-L-methionine + 6-Geranylgeranyl-2-methylbenzene-1,4-diol <=> S-Adenosyl-L-homocysteine + 6-Geranylgeranyl-2,3-dimethylbenzene-1,4-diol (R10710, EC 2.1.1.295). Catalysed by MPBQ/MSBQ methyltransferase: 121792938, 121802014.
(9) 6-Geranylgeranyl-2,3-dimethylbenzene-1,4-diol <=> gamma-Tocotrienol. gamma-Tocotrienol <=> 6-Geranylgeranyl-2,3-dimethylbenzene-1,4-diol (R10624, EC 5.5.1.24). Catalysed by tocopherol cyclase: VTE1.
(10) gamma-Tocotrienol <=> alpha-Tocotrienol. S-Adenosyl-L-methionine + gamma-Tocotrienol <=> S-Adenosyl-L-homocysteine + alpha-Tocotrienol (R10491, EC 2.1.1.95). Catalysed by tocopherol O-methyltransferase: 121792242, 121799119.
(11) From the product of step 7: 6-Geranylgeranyl-2-methylbenzene-1,4-diol <=> delta-Tocotrienol. delta-Tocotrienol <=> 6-Geranylgeranyl-2-methylbenzene-1,4-diol (R10623, EC 5.5.1.24). Catalysed by tocopherol cyclase: VTE1.
(12) delta-Tocotrienol <=> beta-Tocotrienol. S-Adenosyl-L-methionine + delta-Tocotrienol <=> S-Adenosyl-L-homocysteine + beta-Tocotrienol (R10492, EC 2.1.1.95). Catalysed by tocopherol O-methyltransferase: 121792242, 121799119.

Reaction sequence 5 (genes listed for only part of it):
(1) Geranylgeranyl diphosphate <=> Prephytoene diphosphate. 2 Geranylgeranyl diphosphate <=> Diphosphate + Prephytoene diphosphate (R02065, EC 2.5.1.32). Catalysed by 15-cis-phytoene synthase: 121741915, 121762357, 121765752, 121786016, 121797362, 121811538.
(2) Prephytoene diphosphate <=> 15-cis-Phytoene. Prephytoene diphosphate <=> Diphosphate + 15-cis-Phytoene (R04218, EC 2.5.1.32). Catalysed by 15-cis-phytoene synthase: 121741915, 121762357, 121765752, 121786016, 121797362, 121811538.
(3) 15-cis-Phytoene <=> 15,9'-dicis-Phytofluene. 15-cis-Phytoene + Plastoquinone <=> 15,9'-dicis-Phytofluene + Plastoquinol (R09653, EC 1.3.5.5). Catalysed by 15-cis-phytoene desaturase: 121794128, 121801249.
(4) 15,9'-dicis-Phytofluene <=> 9,15,9'-tricis-zeta-Carotene. 15,9'-dicis-Phytofluene + Plastoquinone <=> 9,15,9'-tricis-zeta-Carotene + Plastoquinol (R09654, EC 1.3.5.5). Catalysed by 15-cis-phytoene desaturase: 121794128, 121801249.
(5) 9,15,9'-tricis-zeta-Carotene <=> 9,9'-dicis-zeta-Carotene (R09655, EC 5.2.1.12). Catalysed by zeta-carotene isomerase: 121802201, 121808397.
(6) 9,9'-dicis-zeta-Carotene <=> 7,9,9'-tricis-Neurosporene. 9,9'-dicis-zeta-Carotene + Quinone <=> 7,9,9'-tricis-Neurosporene + Hydroquinone (R09656, EC 1.3.5.6). Catalysed by zeta-carotene desaturase: 121765143, 121793432, 121797720, 121799747.
(7) 7,9,9'-tricis-Neurosporene <=> 7,9,7',9'-tetracis-Lycopene. 7,9,9'-tricis-Neurosporene + Quinone <=> 7,9,7',9'-tetracis-Lycopene + Hydroquinone (R09658, EC 1.3.5.6). Catalysed by zeta-carotene desaturase: 121765143, 121793432, 121797720, 121799747.
(8) 7,9,7',9'-tetracis-Lycopene <=> Lycopene (R07512, EC 5.2.1.13). Catalysed by prolycopene isomerase: 121747387, 121787074.
(9) From the product of step 2: 15-cis-Phytoene <=> all-trans-Phytofluene. Reaction R09692. No gene is listed for this step.
(10) all-trans-Phytofluene <=> all-trans-zeta-Carotene. all-trans-Phytofluene + Acceptor <=> all-trans-zeta-Carotene + Reduced acceptor (R04787, EC 1.3.5.5). Catalysed by 15-cis-phytoene desaturase: 121794128, 121801249.
(11) all-trans-zeta-Carotene <=> all-trans-Neurosporene. all-trans-zeta-Carotene + Reduced acceptor + Oxygen <=> all-trans-Neurosporene + 2 H2O + Acceptor (R04798, EC 1.3.5.6). Catalysed by zeta-carotene desaturase: 121765143, 121793432, 121797720, 121799747.
(12) all-trans-Neurosporene <=> Lycopene. all-trans-Neurosporene + Reduced acceptor + Oxygen <=> Lycopene + Acceptor + 2 H2O (R04800, EC 1.3.5.6). Catalysed by zeta-carotene desaturase: 121765143, 121793432, 121797720, 121799747.

Reaction sequence 6:
(1) D-Ribulose 1,5-bisphosphate <=> 2-Phosphoglycolate + 3-Phospho-D-glycerate. D-Ribulose 1,5-bisphosphate + Oxygen <=> 3-Phospho-D-glycerate + 2-Phosphoglycolate (R03140, EC 4.1.1.39). Catalysed by ribulose-bisphosphate carboxylase large chain: 121788943, rbcL (59436037); ribulose-bisphosphate carboxylase small chain: 121746789, 121748909, 121761614, 121787064, 121787065.
(2) 2-Phosphoglycolate <=> Glycolate. 2-Phosphoglycolate + H2O <=> Glycolate + Orthophosphate (R01334, EC 3.1.3.18). Catalysed by phosphoglycolate phosphatase: 121745064, 121762062, 121765393, 121811381.
(3) Glycolate + Oxygen <=> Glyoxylate + Hydrogen peroxide (R00475, EC 1.1.3.15). Catalysed by (S)-2-hydroxy-acid oxidase: 121755817, 121759609, 121783174, 121785491, 121802159, 121810087.
(4) Hydrogen peroxide <=> Oxygen. 2 Hydrogen peroxide <=> Oxygen + 2 H2O (R00009, EC 1.11.1.6). Catalysed by catalase: 121755011, 121762718, 121765875, 121792893, 121803675, 121807921.
(5) From the product of step 3: Glyoxylate + L-Glutamate <=> 2-Oxoglutarate + Glycine. Glycine + 2-Oxoglutarate <=> Glyoxylate + L-Glutamate (R00372, EC 2.6.1.4, 2.6.1.44). Catalysed by alanine-glyoxylate transaminase / (R)-3-amino-2-methylpropionate-pyruvate transaminase: 121742206, 121745175, 121745899, 121775811, 121787183, 121806484; alanine-glyoxylate transaminase / serine-glyoxylate transaminase / serine-pyruvate transaminase: 121747953, 121751569, 121762328, 121796957; glutamate--glyoxylate aminotransferase: 121768294, 121768295, 121771524, 121771525.
- Alternative to step 5: Glyoxylate => Glycine. L-Alanine + Glyoxylate <=> Pyruvate + Glycine (R00369, EC 2.6.1.44). Catalysed by alanine-glyoxylate transaminase / (R)-3-amino-2-methylpropionate-pyruvate transaminase: 121742206, 121745175, 121745899, 121775811, 121787183, 121806484; alanine-glyoxylate transaminase / serine-glyoxylate transaminase / serine-pyruvate transaminase: 121747953, 121751569, 121762328, 121796957; glutamate--glyoxylate aminotransferase: 121768294, 121768295, 121771524, 121771525.
(6) Glycine <=> L-Serine. 5,10-Methylenetetrahydrofolate + Glycine + H2O <=> Tetrahydrofolate + L-Serine (R00945, EC 2.1.2.1). Catalysed by glycine hydroxymethyltransferase: 121742066, 121745007, 121751989, 121753867, 121773290, 121777700, 121779867, 121782507, 121784750, 121792776, 121796104, 121799846, 121802117, 121808023.
(7) L-Serine + Glyoxylate <=> Hydroxypyruvate + Glycine (R00588, EC 2.6.1.45). Catalysed by alanine-glyoxylate transaminase / serine-glyoxylate transaminase / serine-pyruvate transaminase: 121747953, 121751569, 121762328, 121796957.
(8) Hydroxypyruvate <=> D-Glycerate. D-Glycerate + NAD+ <=> Hydroxypyruvate + NADH + H+ (R01388, EC 1.1.1.29, 1.1.1.81). Catalysed by glycerate dehydrogenase: 121788618, 121804542, 121808168; glyoxylate/hydroxypyruvate reductase: 121762461, HPR3 (121793421), 121795123, 121795124. Alternatively: D-Glycerate + NADP+ <=> Hydroxypyruvate + NADPH + H+ (R01392, EC 1.1.1.79, 1.1.1.81). Catalysed by glyoxylate/hydroxypyruvate reductase: 121762461, HPR3, 121795123, 121795124; glyoxylate/succinic semialdehyde reductase: 121741852, 121744532, 121780257, 121783071.
(9) D-Glycerate <=> 3-Phospho-D-glycerate. ATP + D-Glycerate <=> ADP + 3-Phospho-D-glycerate (R01514, EC 2.7.1.31). Catalysed by D-glycerate 3-kinase: 121805983, 121808415.
(10) From the product of step 7: Glycine <=> Ammonia. Glycine + Tetrahydrofolate + NAD+ <=> 5,10-Methylenetetrahydrofolate + Ammonia + CO2 + NADH + H+ (R01221, EC 1.4.1.27). Catalysed by glycine cleavage system P protein (glycine dehydrogenase): 121742170, 121745096, 121804849; dihydrolipoyl dehydrogenase: 121749036, 121767638, 121768138, 121771820, 121771955, 121792318, 121796082, 121799806, 121801228, 121801853, 121807320; glycine cleavage system T protein (aminomethyltransferase): 121773887, 121776590, 121810708; glycine cleavage system H protein: 121767101, 121773486, 121775983, 121778509, 121780928, 121783864, 121787478, 121788692, 121791110, 121791285.

Reaction sequence 7:
(1) Pyruvate <=> (S)-2-Acetolactate. (S)-2-Acetolactate + CO2 <=> 2 Pyruvate (R00226, EC 2.2.1.6). Catalysed by acetolactate synthase I/II/III large subunit: 121748228, 121753309, 121765425, 121805375, 121807036; acetolactate synthase I/III small subunit: 121746214, 121762004, 121796787.
(2) (S)-2-Acetolactate <=> 3-Hydroxy-3-methyl-2-oxobutanoic acid (R05071, EC 1.1.1.86). Catalysed by ketol-acid reductoisomerase: 121745475, 121755791, 121810235.
(3) 3-Hydroxy-3-methyl-2-oxobutanoic acid <=> (R)-2,3-Dihydroxy-3-methylbutanoate. (R)-2,3-Dihydroxy-3-methylbutanoate + NADP+ <=> 3-Hydroxy-3-methyl-2-oxobutanoic acid + NADPH + H+ (R04440, EC 1.1.1.86). Catalysed by ketol-acid reductoisomerase: 121745475, 121755791, 121810235.
- Alternative to steps 2-3: (S)-2-Acetolactate => (R)-2,3-Dihydroxy-3-methylbutanoate. (R)-2,3-Dihydroxy-3-methylbutanoate + NADP+ <=> (S)-2-Acetolactate + NADPH + H+ (R04439, EC 1.1.1.86). Catalysed by ketol-acid reductoisomerase: 121745475, 121755791, 121810235.
(4) (R)-2,3-Dihydroxy-3-methylbutanoate <=> 3-Methyl-2-oxobutanoic acid. (R)-2,3-Dihydroxy-3-methylbutanoate <=> 3-Methyl-2-oxobutanoic acid + H2O (R04441, EC 4.2.1.9). Catalysed by dihydroxy-acid dehydratase: 121804590, 121808529.
(5) 3-Methyl-2-oxobutanoic acid <=> L-Valine. L-Valine + 2-Oxoglutarate <=> 3-Methyl-2-oxobutanoic acid + L-Glutamate (R01214, EC 2.6.1.42). Catalysed by branched-chain amino acid aminotransferase: 121759989, 121762694, 121765848, 121765850, 121774995, 121775737.
(6) New starting compound: 2-Oxobutanoate <=> (S)-2-Aceto-2-hydroxybutanoate. Pyruvate + 2-Oxobutanoate <=> (S)-2-Aceto-2-hydroxybutanoate + CO2 (R08648, EC 2.2.1.6). Catalysed by acetolactate synthase I/II/III large subunit: 121748228, 121753309, 121765425, 121805375, 121807036; acetolactate synthase I/III small subunit: 121746214, 121762004, 121796787.
(7) (S)-2-Aceto-2-hydroxybutanoate <=> (R)-3-Hydroxy-3-methyl-2-oxopentanoate (R05069, EC 1.1.1.86). Catalysed by ketol-acid reductoisomerase: 121745475, 121755791, 121810235.
(8) (R)-3-Hydroxy-3-methyl-2-oxopentanoate <=> (R)-2,3-Dihydroxy-3-methylpentanoate. (R)-2,3-Dihydroxy-3-methylpentanoate + NADP+ <=> (R)-3-Hydroxy-3-methyl-2-oxopentanoate + NADPH + H+ (R05068, EC 1.1.1.86). Catalysed by ketol-acid reductoisomerase: 121745475, 121755791, 121810235.
(9) (R)-2,3-Dihydroxy-3-methylpentanoate <=> (S)-3-Methyl-2-oxopentanoic acid. (R)-2,3-Dihydroxy-3-methylpentanoate <=> (S)-3-Methyl-2-oxopentanoic acid + H2O (R05070, EC 4.2.1.9). Catalysed by dihydroxy-acid dehydratase: 121804590, 121808529.
(10) (S)-3-Methyl-2-oxopentanoic acid <=> L-Isoleucine. L-Isoleucine + 2-Oxoglutarate <=> (S)-3-Methyl-2-oxopentanoic acid + L-Glutamate (R02199, EC 2.6.1.42). Catalysed by branched-chain amino acid aminotransferase: 121759989, 121762694, 121765848, 121765850, 121774995, 121775737.

Reaction sequence 8:
(1) 5-Phospho-alpha-D-ribose 1-diphosphate <=> 1-(5-Phospho-D-ribosyl)-ATP. 1-(5-Phospho-D-ribosyl)-ATP + Diphosphate <=> ATP + 5-Phospho-alpha-D-ribose 1-diphosphate (R01071, EC 2.4.2.17). Catalysed by ATP phosphoribosyltransferase: 121749334, 121792346.
(2) 1-(5-Phospho-D-ribosyl)-ATP <=> Phosphoribosyl-AMP. 1-(5-Phospho-D-ribosyl)-ATP + H2O <=> Phosphoribosyl-AMP + Diphosphate (R04035, EC 3.6.1.31). Catalysed by phosphoribosyl-AMP cyclohydrolase / phosphoribosyl-ATP pyrophosphohydrolase: 121794985, 121800288.
(3) Phosphoribosyl-AMP <=> 5-(5-Phospho-D-ribosylaminoformimino)-1-(5-phosphoribosyl)-imidazole-4-carboxamide. Phosphoribosyl-AMP + H2O <=> 5-(5-Phospho-D-ribosylaminoformimino)-1-(5-phosphoribosyl)-imidazole-4-carboxamide (R04037, EC 3.5.4.19). Catalysed by phosphoribosyl-AMP cyclohydrolase / phosphoribosyl-ATP pyrophosphohydrolase: 121794985, 121800288.
(4) 5-(5-Phospho-D-ribosylaminoformimino)-1-(5-phosphoribosyl)-imidazole-4-carboxamide <=> N-(5'-Phospho-D-1'-ribulosylformimino)-5-amino-1-(5''-phospho-D-ribosyl)-4-imidazolecarboxamide (R04640, EC 5.3.1.16). Catalysed by phosphoribosylformimino-5-aminoimidazole carboxamide ribotide isomerase: APG10 (121798649).
(5) N-(5'-Phospho-D-1'-ribulosylformimino)-5-amino-1-(5''-phospho-D-ribosyl)-4-imidazolecarboxamide <=> D-erythro-1-(Imidazol-4-yl)glycerol 3-phosphate. N-(5'-Phospho-D-1'-ribulosylformimino)-5-amino-1-(5''-phospho-D-ribosyl)-4-imidazolecarboxamide + L-Glutamine <=> D-erythro-1-(Imidazol-4-yl)glycerol 3-phosphate + 1-(5'-Phosphoribosyl)-5-amino-4-imidazolecarboxamide + L-Glutamate (R04558, EC 4.3.2.10). Catalysed by imidazole glycerol-phosphate synthase: AT-HF (121774928).
(6) D-erythro-1-(Imidazol-4-yl)glycerol 3-phosphate <=> 3-(Imidazol-4-yl)-2-oxopropyl phosphate. D-erythro-1-(Imidazol-4-yl)glycerol 3-phosphate <=> 3-(Imidazol-4-yl)-2-oxopropyl phosphate + H2O (R03457, EC 4.2.1.19). Catalysed by imidazoleglycerol-phosphate dehydratase: 121777694, 121805674, 121809963.
(7) 3-(Imidazol-4-yl)-2-oxopropyl phosphate <=> L-Histidinol phosphate. L-Histidinol phosphate + 2-Oxoglutarate <=> 3-(Imidazol-4-yl)-2-oxopropyl phosphate + L-Glutamate (R03243, EC 2.6.1.9). Catalysed by histidinol-phosphate aminotransferase: 121797157, 121801341.
(8) L-Histidinol phosphate <=> L-Histidinol. L-Histidinol phosphate + H2O <=> L-Histidinol + Orthophosphate (R03013, EC 3.1.3.15). Catalysed by inositol-phosphate phosphatase / L-galactose 1-phosphate phosphatase / histidinol-phosphatase: 121749700, 121753114.
(9) L-Histidinol <=> L-Histidinal. L-Histidinol + NAD+ <=> L-Histidinal + NADH + H+ (R03012, EC 1.1.1.23). Catalysed by histidinol dehydrogenase: 121805884, 121806782.
(10) L-Histidinal <=> L-Histidine. L-Histidinal + H2O + NAD+ <=> L-Histidine + NADH + H+ (R01163, EC 1.1.1.23). Catalysed by histidinol dehydrogenase: 121805884, 121806782.

Reaction sequence 9:
(1) L-Glutamate <=> L-Glutamyl-tRNA(Glu). tRNA(Glu) + L-Glutamate + ATP <=> L-Glutamyl-tRNA(Glu) + Diphosphate + AMP (R05578, EC 6.1.1.17). Catalysed by glutamyl-tRNA synthetase: 121747850, 121750163, 121753653, 121759533, 121768460.
(2) L-Glutamyl-tRNA(Glu) <=> (S)-4-Amino-5-oxopentanoate. L-Glutamyl-tRNA(Glu) + NADPH + H+ <=> (S)-4-Amino-5-oxopentanoate + tRNA(Glu) + NADP+ (R04109, EC 1.2.1.70). Catalysed by glutamyl-tRNA reductase: 121753675, 121754139, 121758954, 121758981, 121803047, 121805191, 121805682.
(3) (S)-4-Amino-5-oxopentanoate <=> 5-Aminolevulinate. 5-Aminolevulinate <=> (S)-4-Amino-5-oxopentanoate (R02272, EC 5.4.3.8). Catalysed by glutamate-1-semialdehyde 2,1-aminomutase: 121755907, 121758292.
(4) 5-Aminolevulinate <=> Porphobilinogen. 2 5-Aminolevulinate <=> Porphobilinogen + 2 H2O (R00036, EC 4.2.1.24). Catalysed by porphobilinogen synthase: 121780304, 121780889, 121786160, 121795085.
(5) Porphobilinogen <=> Hydroxymethylbilane. 4 Porphobilinogen + H2O <=> Hydroxymethylbilane + 4 Ammonia (R00084, EC 2.5.1.61). Catalysed by hydroxymethylbilane synthase: 121742403, 121756244, 121759381.
(6) Hydroxymethylbilane <=> Uroporphyrinogen III. Hydroxymethylbilane <=> Uroporphyrinogen III + H2O (R03165, EC 4.2.1.75). Catalysed by uroporphyrinogen-III synthase: 121792131, 121792709.
(7) Uroporphyrinogen III <=> Coproporphyrinogen III. Uroporphyrinogen III <=> Coproporphyrinogen III + 4 CO2 (R03197, EC 4.1.1.37). Catalysed by uroporphyrinogen decarboxylase: 121802328, 121802758, 121808581, 121809678, 121809928.
(8) Coproporphyrinogen III <=> Protoporphyrinogen IX. Coproporphyrinogen III + Oxygen <=> Protoporphyrinogen IX + 2 CO2 + 2 H2O (R03220, EC 1.3.3.3). Catalysed by coproporphyrinogen III oxidase: 121775121, 121777378.
(9) Protoporphyrinogen IX <=> Protoporphyrin. Protoporphyrinogen IX + 3 Oxygen <=> Protoporphyrin + 3 Hydrogen peroxide (R03222, EC 1.3.3.4). Catalysed by protoporphyrinogen/coproporphyrinogen III oxidase: 121748798, 121750165, 121791519, 121809068.
(10) Protoporphyrin <=> Heme. Protoporphyrin + Fe2+ <=> Heme + 2 H+ (R00310, EC 4.98.1.1). Catalysed by protoporphyrin/coproporphyrin ferrochelatase: 121752995, 121768374, 121771611, 121785367, 121811063.

Reaction sequence 10:
(1) Chorismate <=> Isochorismate (R01717, EC 5.4.4.2). Catalysed by menaquinone-specific isochorismate synthase: 121747119, 121760216, 121765087; isochorismate synthase / 2-succinyl-5-enolpyruvyl-6-hydroxy-3-cyclohexene-1-carboxylate synthase / 2-succinyl-6-hydroxy-2,4-cyclohexadiene-1-carboxylate synthase / o-succinylbenzoate synthase: PHYLLO (121794928).
(2) Isochorismate <=> 2-Succinyl-5-enolpyruvyl-6-hydroxy-3-cyclohexene-1-carboxylate. Isochorismate + 2-Oxoglutarate <=> 2-Succinyl-5-enolpyruvyl-6-hydroxy-3-cyclohexene-1-carboxylate + CO2 (R08165, EC 2.2.1.9). Catalysed by isochorismate synthase / 2-succinyl-5-enolpyruvyl-6-hydroxy-3-cyclohexene-1-carboxylate synthase / 2-succinyl-6-hydroxy-2,4-cyclohexadiene-1-carboxylate synthase / o-succinylbenzoate synthase: PHYLLO.
(3) 2-Succinyl-5-enolpyruvyl-6-hydroxy-3-cyclohexene-1-carboxylate <=> (1R,6R)-6-Hydroxy-2-succinylcyclohexa-2,4-diene-1-carboxylate. 2-Succinyl-5-enolpyruvyl-6-hydroxy-3-cyclohexene-1-carboxylate <=> (1R,6R)-6-Hydroxy-2-succinylcyclohexa-2,4-diene-1-carboxylate + Pyruvate (R08166, EC 4.2.99.20). Catalysed by isochorismate synthase / 2-succinyl-5-enolpyruvyl-6-hydroxy-3-cyclohexene-1-carboxylate synthase / 2-succinyl-6-hydroxy-2,4-cyclohexadiene-1-carboxylate synthase / o-succinylbenzoate synthase: PHYLLO.

This pathway is Biosynthesis of secondary metabolites - Salvia splendens (scarlet sage).
KEGG pathway sspl01110
Class: Pathway map
